One subsystem of No description (dengxiao01/model_contorl), a genome-scale metabolic model of Thermosynechococcus vestitus BP-1: 10 reactions and 10 genes.
The model file names no subsystems; reactions are grouped by the subsystem or pathway that their identifiers have in BiGG, VMH, KEGG or MetaCyc, so a group may be only a fragment of its pathway.

reaction | equation | compartment | EC | gene rule | PMID
mnxr188247 | IMP + H2O <=> 5-formamido-1-(5-phospho-D-ribosyl)imidazole-4-carboxamide | generic compartment 1 | 2.1.2.3, 3.5.4.10 | purH;tlr1547 | -
mnxr190625 | (6S)-10-formyltetrahydrofolate + 5-amino-1-(5-phospho-beta-D-ribosyl)imidazole-4-carboxamide <=> (6S)-5,6,7,8-tetrahydrofolate + 5-formamido-1-(5-phospho-D-ribosyl)imidazole-4-carboxamide | generic compartment 1 | 2.1.2.3 | purH;tlr1547 | -
mnxr188594 | orotidine 5'-phosphate + H(+) <=> UMP + CO2 | generic compartment 1 | 4.1.1.23 | pyrF;tll0395 | -
mnxr188600 | orotidine 5'-phosphate + diphosphate <=> 5-phospho-alpha-D-ribose 1-diphosphate + orotate | generic compartment 1 | 2.4.2.10 | pyrE;tlr1828 | -
mnxr192558 | L-aspartate + carbamoyl phosphate <=> H(+) + N-carbamoyl-L-aspartate + phosphate | generic compartment 1 | 2.1.3.2 | pyrB;tll1558 | -
mnxr192666 | IMP + GTP + L-aspartate + 2 H(+) <=> GDP + N6-(1,2-Dicarboxyethyl)-AMP + phosphate | generic compartment 1 | 6.3.4.4 | purA;tll0531 | -
mnxr108734 | 2-formamido-N(1)-(5-O-phospho-beta-D-ribosyl)acetamidine + ATP <=> 5-amino-1-(5-phospho-beta-D-ribosyl)imidazole + H(+) + ADP + phosphate | generic compartment 1 | 6.3.3.1 | purM;tlr1811 | -
mnxr165854 | N(2)-formyl-N(1)-(5-phospho-beta-D-ribosyl)glycinamide + L-glutamine + ATP + H2O <=> 2-formamido-N(1)-(5-O-phospho-beta-D-ribosyl)acetamidine + H(+) + ADP + L-glutamate + phosphate | generic compartment 1 | 6.3.5.3 | purL;tlr1683 or purQ;tlr2187 | -
mnxr188149 | GMP + diphosphate + 2 H(+) + AMP + L-glutamate <=> XMP + L-glutamine + ATP + H2O | generic compartment 1 | 6.3.5.2 | guaA;tll2418 | -
mnxr190850 | UTP + L-glutamine + ATP + H2O <=> CTP + 2 H(+) + ADP + L-glutamate + phosphate | generic compartment 1 | 6.3.4.2 | pyrG;tll0768 | -

Genes: purM;tlr1811, purL;tlr1683, purQ;tlr2187, guaA;tll2418, purH;tlr1547, pyrF;tll0395, pyrE;tlr1828, pyrG;tll0768, pyrB;tll1558, purA;tll0531

Subsystem: Purine and Pyrimidine Biosynthesis